One subsystem of Stanieria-Cyanosphaera (paromita98/RECONSTRUCTION-OF-GENOME-SCALE-METABOLIC-MODEL), a genome-scale metabolic model of Stanieria cyanosphaera: 8 reactions and 1 gene.

1. dihydrophloroglucinol:NADP+ oxidoreductase, EC 1.3.1.57
   NADP + Dihydrophloroglucinol ⇌ H+ + NADPH + Phloroglucinol  (cytosol)
   MetaNetX MNXR109470

2. rxn07622, EC 3.7.1.-
   H2O + Dihydrophloroglucinol → H+ + 3-Hydroxy-5-oxohexanoate  (cytosol)
   MetaNetX MNXR111416

3. 3-hydroxy-5-oxohexanoyl-CoA:acetate CoA-transferase, EC 2.8.3.1, 2.8.3.8
   H+ + Acetyl-CoA + 3-Hydroxy-5-oxohexanoate ⇌ Acetate + 3-Hydroxy-5-oxohexanoyl-CoA  (cytosol)
   Genes: NC_019748_1_4394552_4395364
   KEGG R07832; MetaNetX MNXR111417

4. Butanoyl-CoA:acetate CoA-transferase, EC 2.8.3.1, 2.8.3.8
   Acetate + Butyryl-CoA ⇌ Acetyl-CoA + Butyrate  (cytosol)
   Genes: NC_019748_1_4394552_4395364
   KEGG R01179; MetaNetX MNXR106854

5. Acetoacetyl-CoA:acetate CoA-transferase, EC 2.8.3.1, 2.8.3.8
   Acetate + Acetoacetyl-CoA ⇌ Acetyl-CoA + Acetoacetate  (cytosol)
   Genes: NC_019748_1_4394552_4395364
   KEGG R01359; MetaNetX MNXR95193

6. rxn07624, EC 2.3.1.-
   CoA + 3-Hydroxy-5-oxohexanoyl-CoA ⇌ H+ + Acetyl-CoA + (S)-3-Hydroxybutyryl-CoA  (cytosol)
   KEGG R07833; MetaNetX MNXR111418

7. Acetyl-CoA:hexanoate-CoA transferase, EC 2.8.3.1, 2.8.3.8
   Acetyl-CoA + Hexanoate ⇌ Acetate + Hexanoyl-CoA  (cytosol)
   Genes: NC_019748_1_4394552_4395364

8. Acyl-CoA:acetate CoA-transferase, EC 2.8.3.1, 2.8.3.8
   Acetate + Acyl-CoA → H+ + Acetyl-CoA + Alkanate  (cytosol)
   Genes: NC_019748_1_4394552_4395364
   KEGG R00393; MetaNetX MNXR106511

Subsystem: PHLOROGLUCINOL-DEG-PWY